One subsystem of AGORA2 Escherichia coli O111 H11 str CFSAN001630, a genome-scale metabolic model of Escherichia coli O111 H11 str CFSAN001630, version 2.01: 14 reactions and 14 genes.

1. 4-amino-5-hydroxymethyl-2-methylpyrimidine synthetase
   5-amino-1-(5-phospho-D-ribosyl)imidazole + H2O → 4-Amino-5-hydroxymethyl-2-methylpyrimidine + glycolaldehyde + 0.5 O2 + phosphate  (cytosol)
   Genes: CFSAN001630_RS27770

2. hydroxymethylpyrimidine kinase (ATP), EC 2.7.1.49
   4-Amino-5-hydroxymethyl-2-methylpyrimidine + ATP → 4-Amino-2-methyl-5-phosphomethylpyrimidine + ADP + H+  (cytosol)
   Genes: CFSAN001630_RS28895

3. phosphomethylpyrimidine kinase, EC 2.7.4.7
   4-Amino-2-methyl-5-phosphomethylpyrimidine + ATP → 2-Methyl-4-amino-5-hydroxymethylpyrimidine diphosphate + ADP  (cytosol)
   Genes: 1232151.3.5633_18.peg

4. thiamine-phosphate diphosphorylase, EC 2.5.1.3
   2-Methyl-4-amino-5-hydroxymethylpyrimidine diphosphate + 4-Methyl-5-(2-phosphoethyl)-thiazole + H+ → Diphosphate + Thiamin monophosphate  (cytosol)
   Genes: CFSAN001630_RS27765

5. Thiamin Phosphatase, EC 3.1.3.1, 3.1.3.100, 3.1.3.2
   H2O + Thiamin monophosphate → phosphate + Thiamin  (cytosol)

6. thiamine kinase, EC 2.7.1.89
   ATP + Thiamin → ADP + H+ + Thiamin monophosphate  (cytosol)
   Genes: CFSAN001630_RS00380

7. thiamine-phosphate kinase, EC 2.7.4.16
   ATP + Thiamin monophosphate → ADP + Thiamine diphosphate  (cytosol)
   Genes: CFSAN001630_RS28415

8. Thiamine-phosphate diphosphorylase
   2-Methyl-4-amino-5-hydroxymethylpyrimidine diphosphate + 4-Methyl-5-[2-(phosphonooxy)ethyl]-1,3-thiazole-2-carboxylate + 2 H+ ⇌ CO2 + Diphosphate + Thiamin monophosphate  (cytosol)
   Genes: 1232151.3.5405_5.peg

9. 4-amino-2-methyl-5-phosphomethylpyrimidine synthetase
   5-amino-1-(5-phospho-D-ribosyl)imidazole + H2O + NAD+ → 4-Amino-2-methyl-5-phosphomethylpyrimidine + 2 Formate + 3 H+ + NADH  (cytosol)

10. 4-amino-2-methyl-5-phosphomethylpyrimidine synthetase
   5-amino-1-(5-phospho-D-ribosyl)imidazole + S-Adenosyl-L-methionine → 4-Amino-2-methyl-5-phosphomethylpyrimidine + carbon monoxide + 5-Deoxyadenosine + Formate + 2 H+ + L-methionine  (cytosol)
   Genes: 1232151.3.5406_16.peg

11. hydroxyethylthiazole kinase, EC 2.7.1.50
   4-Methyl-5-(2-hydroxyethyl)-thiazole + ATP → 4-Methyl-5-(2-phosphoethyl)-thiazole + ADP + H+  (cytosol)
   Genes: CFSAN001630_RS28900

12. tRNA uracil 4-sulfurtransferase
   Adenylyl-[ThiS protein] + S-sulfanylcysteine-[IscS protein] + NADPH ⇌ AMP + HS-[IscS protein] + NADP+ + Thiocarboxy-[ThiS protein]  (cytosol)
   Genes: 1232151.3.5527_21.peg

13. Thiazole synthase
   1-deoxy-D-xylulose 5-phosphate + Iminoglycine + Thiocarboxy-[ThiS protein] ⇌ 2-[(2R,5Z)-2-Carboxy-4-methylthiazol-5(2H)-ylidene]ethyl phosphate + 2 H2O + H+ + [ThiS protein]  (cytosol)
   Genes: 1232151.3.5402.peg

14. thiazole phosphate synthesis
   ATP + L-cysteine + 1-deoxy-D-xylulose 5-phosphate + L-tyrosine → 4-Hydroxy-benzyl alcohol + 4-Methyl-5-(2-phosphoethyl)-thiazole + L-alanine + AMP + CO2 + H2O + H+ + Diphosphate  (cytosol)
   Genes: CFSAN001630_RS27750 and CFSAN001630_RS27760 and unknown genes and CFSAN001630_RS27755

Subsystem: Thiamine metabolism